A KEGG organism pathway
Organism: Methylophilus sp. DW102 (Prokaryotes > Bacteria > Betaproteobacteria > Methylophilus)
Genes are placed on KEGG's reference pathway by orthology. The organism may not use every step.
Only part of this genome's gene assignments is listed here.

[Interactions and regulation (reference wiring, genes placed by orthology)]
moaD binds MTDW_26900 [moeB].
moaD activates MTDW_17530 [MOCS2B].

[Genes]
mnmA (MTDW_04620): tRNA-uridine 2-sulfurtransferase [K00566; EC 2.8.1.13]
thiS (MTDW_02100): sulfur carrier protein [K03154]
MTDW_17530: molybdopterin synthase catalytic subunit [K03635; EC 2.8.1.12]
moaD (MTDW_17540): sulfur-carrier protein [K03636]
moaC (MTDW_02420): cyclic pyranopterin monophosphate synthase [K03637; EC 4.6.1.17]
moaA (MTDW_03460): GTP 3',8-cyclase [K03639; EC 4.1.99.22]
mog (MTDW_19600): molybdopterin adenylyltransferase [K03831; EC 2.7.7.75]
MTDW_26900: molybdopterin-synthase adenylyltransferase [K21029; EC 2.7.7.80]

The pathway described above: Sulfur relay system - Methylophilus sp. DW102
KEGG pathway medz04122
Class: Genetic Information Processing > Folding, sorting and degradation
